L-arginine biosynthesis IV (archaebacteria) in Phocaeicola dorei DSM 17855
Subsystem of Generated by homology with MetaCyc database (JunGeng/Microbiota-D3), a genome-scale metabolic model of Phocaeicola dorei DSM 17855. It holds 3 reactions and 4 genes.

1. [LysW]-L-glutamate 5-phosphate reductase, EC 1.2.1.38
   C-terminal-gamma-(5-phospho-L-glutamyl )-L-glutamate group + NADPH + H+ => C-terminal-gamma-(L-glutamyl 5-semialdehyde)-L-glutamyl group + NADP+ + phosphate  (system)
   Genes: argC

2. argininosuccinate lyase;argininosuccinase, EC 4.3.2.1
   L-arginino-succinate <=> L-arginine + fumarate  (system)
   Genes: argH

3. carbamoyl phosphate synthase;carbamoyl-phosphate synthetase;carbamoyl phosphate synthetase;glutamine-dependent carbamoyl-phosphate synthase;carbamoyl-phosphate synthase (glutamine-hydrolysing), EC 6.3.5.5
   2 ATP + L-glutamine + hydrogencarbonate + H2O => 2 ADP + carbamoyl phosphate + L-glutamate + 2 H+ + phosphate  (system)
   Genes: carB or carA or carB

Genes: argC, argH, carB, carA